Gut microbiome atlas model msp_1567: Amino sugar and nucleotide sugar metabolism
Organism: Clostridium disporicum (metagenomic species pangenome msp_1567)
13 reactions.
The model file names no subsystems; reactions are grouped by the subsystem or pathway that their identifiers have in BiGG, VMH, KEGG or MetaCyc, so a group may be only a fragment of its pathway.

1. N-Acetylneuraminate pyruvate-lyase, EC 4.1.3.3
   Neu5Ac ⇌ Pyruvate + N-Acetyl-D-mannosamine  (cytosol)

2. D-Glucosamine 1-phosphate 1,6-phosphomutase, EC 5.4.2.10, 5.4.2.2
   D-Glucosamine1-phosphate ⇌ D-Glucosamine phosphate  (cytosol)

3. D-Glucosamine-6-phosphate ketol-isomerase(deaminating), EC 3.5.99.6
   H2O + D-Glucosamine phosphate ⇌ NH3 + D-fructose-6-phosphate  (cytosol)

4. Acetyl-CoA:D-glucosamine-1-phosphate N-acetyltransferase, EC 2.3.1.157, 2.3.1.4
   Acetyl-CoA + D-Glucosamine1-phosphate → CoA + H+ + N-Acetyl-D-glucosamine1-phosphate  (cytosol)

5. UTP:N-acetyl-alpha-D-glucosamine-1-phosphate uridylyltransferase, EC 2.7.7.23
   UTP + N-Acetyl-D-glucosamine1-phosphate ⇌ PPi + UDP-N-acetylglucosamine  (cytosol)

6. UDP-N-acetyl-D-glucosamine:NAD+ 6-oxidoreductase, EC 1.1.1.136
   H2O + 2 NAD + UDP-N-acetylglucosamine → 2 NADH + 3 H+ + UDP-N-acetyl-D-glucosaminouronate  (cytosol)

7. Phosphoenolpyruvate:UDP-N-acetyl-D-glucosamine, EC 2.5.1.7
   UDP-N-acetylglucosamine + Phosphoenolpyruvate ⇌ Phosphate + H+ + UDP-N-acetylglucosamine enolpyruvate  (cytosol)

8. UDP-N-acetylmuramate:NADP+ oxidoreductase, EC 1.1.1.158
   NADH + H+ + UDP-N-acetylglucosamine enolpyruvate → NAD + UDP-MurNAc  (cytosol)

9. UDP-N-acetylmuramate:NADP+ oxidoreductase, EC 1.1.1.158
   NADPH + H+ + UDP-N-acetylglucosamine enolpyruvate → NADP + UDP-MurNAc  (cytosol)

10. Protein-N(pai)-phosphohistidine:sugar N(pai)-phosphotransferase, EC 2.7.1.69
   H+ + N-Acetyl-D-glucosamine + Protein N-pros-phosphohistidine → N-Acetyl-D-glucosamine 6-phosphate + Protein histidine  (cytosol)

11. N-Acetyl-D-glucosamine-6-phosphate amidohydrolase, EC 3.5.1.25
   H2O + N-Acetyl-D-glucosamine 6-phosphate → Acetate + D-Glucosamine phosphate  (cytosol)

12. Protein-N(pai)-phosphohistidine:sugar N(pai)-phosphotransferase, EC 2.7.1.69
   N-Acetylmuramate + Protein N-pros-phosphohistidine ⇌ Protein histidine + MurNAc 6-phosphate  (cytosol)

13. rxn07474, EC 2.6.1.-
   2-Oxoglutarate + UDP-L-Ara4N → L-Glutamate + UDP-L-Ara4O  (cytosol)